One subsystem of Generic genome-scale metabolic model of Homo sapiens (QuantitativeBiology/ai-hackathon-humangem), a genome-scale metabolic model of Homo sapiens: 38 reactions and 11 genes.

1. medium-chain acyl-CoA dehydrogenase (heneicosanoyl-CoA), EC 1.3.8.7, 1.3.8.8, 1.3.8.9, 1.3.99.-
   FAD + heneicosanoyl-CoA → (2E)-heneicosenoyl-CoA + FADH2  (mitochondria)
   Genes: ACADVL or ACADL or ACADM or ACAD9

2. hydroxyacyl-CoA dehydrogenase trifunctional multienzyme complex ((2E)-heneicosenoyl-CoA), EC 4.2.1.17
   (2E)-heneicosenoyl-CoA + H2O → 3-hydroxyheneicosanoyl-CoA  (mitochondria)
   Genes: HADHA

3. 3-hydroxyacyl-CoA dehydrogenase (3-hydroxyheneicosanoyl-CoA), EC 1.1.1.35, 1.1.1.211
   3-hydroxyheneicosanoyl-CoA + NAD+ → 3-oxoheneicosanoyl-CoA + H+ + NADH  (mitochondria)
   Genes: HSD17B10 and HADHA and HADH

4. acetyl-CoA C-acyltransferase (3-oxoheneicosanoyl-CoA), EC 2.3.1.16, 1.1.1.211
   3-oxoheneicosanoyl-CoA + CoA → acetyl-CoA + nonadecanoyl-CoA  (mitochondria)
   Genes: HADHA and HADHB and ACAA2

5. medium-chain acyl-CoA dehydrogenase (nonadecanoyl-CoA), EC 1.3.8.7, 1.3.8.8, 1.3.8.9, 1.3.99.-
   FAD + nonadecanoyl-CoA → (2E)-nonadecenoyl-CoA + FADH2  (mitochondria)
   Genes: ACADVL or ACADL or ACADM or ACAD9

6. hydroxyacyl-CoA dehydrogenase trifunctional multienzyme complex ((2E)-nonadecenoyl-CoA), EC 4.2.1.17
   (2E)-nonadecenoyl-CoA + H2O → 3-hydroxynonadecanoyl-CoA  (mitochondria)
   Genes: HADHA

7. 3-hydroxyacyl-CoA dehydrogenase (3-hydroxynonadecanoyl-CoA), EC 1.1.1.35, 1.1.1.211
   3-hydroxynonadecanoyl-CoA + NAD+ → 3-oxononadecanoyl-CoA + H+ + NADH  (mitochondria)
   Genes: HSD17B10 and HADHA and HADH

8. acetyl-CoA C-acyltransferase (3-oxononadecanoyl-CoA), EC 2.3.1.16, 1.1.1.211
   3-oxononadecanoyl-CoA + CoA → acetyl-CoA + heptadecanoyl-CoA  (mitochondria)
   Genes: HADHA and HADHB and ACAA2

9. medium-chain acyl-CoA dehydrogenase (heptadecanoyl-CoA), EC 1.3.8.7, 1.3.8.8, 1.3.8.9, 1.3.99.-
   FAD + heptadecanoyl-CoA → (2E)-heptadecenoyl-CoA + FADH2  (mitochondria)
   Genes: ACADVL or ACADL or ACADM or ACAD9

10. hydroxyacyl-CoA dehydrogenase trifunctional multienzyme complex ((2E)-heptadecenoyl-CoA), EC 4.2.1.17
   (2E)-heptadecenoyl-CoA + H2O → 3-hydroxyheptadecanoyl-CoA  (mitochondria)
   Genes: HADHA

11. 3-hydroxyacyl-CoA dehydrogenase (3-hydroxyheptadecanoyl-CoA), EC 1.1.1.35, 1.1.1.211
   3-hydroxyheptadecanoyl-CoA + NAD+ → 3-oxoheptadecanoyl-CoA + H+ + NADH  (mitochondria)
   Genes: HSD17B10 and HADHA and HADH

12. acetyl-CoA C-acyltransferase (3-oxoheptadecanoyl-CoA), EC 2.3.1.16, 1.1.1.211
   3-oxoheptadecanoyl-CoA + CoA → acetyl-CoA + pentadecanoyl-CoA  (mitochondria)
   Genes: HADHA and HADHB and ACAA2

13. medium-chain acyl-CoA dehydrogenase (pentadecanoyl-CoA), EC 1.3.8.7, 1.3.8.8, 1.3.8.9, 1.3.99.-
   FAD + pentadecanoyl-CoA → (2E)-pentadecenoyl-CoA + FADH2  (mitochondria)
   Genes: ACADVL or ACADL or ACADM or ACAD9

14. hydroxyacyl-CoA dehydrogenase trifunctional multienzyme complex ((2E)-pentadecenoyl-CoA), EC 4.2.1.17
   (2E)-pentadecenoyl-CoA + H2O → 3-hydroxypentadecanoyl-CoA  (mitochondria)
   Genes: HADHA

15. 3-hydroxyacyl-CoA dehydrogenase (3-hydroxypentadecanoyl-CoA), EC 1.1.1.35, 1.1.1.211
   3-hydroxypentadecanoyl-CoA + NAD+ → 3-oxopentadecanoyl-CoA + H+ + NADH  (mitochondria)
   Genes: HSD17B10 and HADHA and HADH

16. acetyl-CoA C-acyltransferase (3-oxopentadecanoyl-CoA), EC 2.3.1.16, 1.1.1.211
   3-oxopentadecanoyl-CoA + CoA → acetyl-CoA + tridecanoyl-CoA  (mitochondria)
   Genes: HADHA and HADHB and ACAA2

17. medium-chain acyl-CoA dehydrogenase (tridecanoyl-CoA), EC 1.3.8.7, 1.3.8.8, 1.3.8.9, 1.3.99.-
   FAD + tridecanoyl-CoA → (2E)-tridecenoyl-CoA + FADH2  (mitochondria)
   Genes: ACADVL or ACADL or ACADM or ACAD9

18. hydroxyacyl-CoA dehydrogenase trifunctional multienzyme complex ((2E)-tridecenoyl-CoA), EC 4.2.1.17
   (2E)-tridecenoyl-CoA + H2O → 3-hydroxytridecanoyl-CoA  (mitochondria)
   Genes: HADHA

19. 3-hydroxyacyl-CoA dehydrogenase (3-hydroxytridecanoyl-CoA), EC 1.1.1.35, 1.1.1.211
   3-hydroxytridecanoyl-CoA + NAD+ → 3-oxotridecanoyl-CoA + H+ + NADH  (mitochondria)
   Genes: HSD17B10 and HADHA and HADH

20. acetyl-CoA C-acyltransferase (3-oxotridecanoyl-CoA), EC 2.3.1.16, 1.1.1.211
   3-oxotridecanoyl-CoA + CoA → acetyl-CoA + undecanoyl-CoA  (mitochondria)
   Genes: HADHA and HADHB and ACAA2

21. medium-chain acyl-CoA dehydrogenase (undecanoyl-CoA), EC 1.3.8.7, 1.3.99.-
   FAD + undecanoyl-CoA → (2E)-undecenoyl-CoA + FADH2  (mitochondria)
   Genes: ACADM or ACAD9

22. enoyl-CoA hydratase ((2E)-undecenoyl-CoA), EC 4.2.1.17
   (2E)-undecenoyl-CoA + H2O → 3-hydroxyundecanoyl-CoA  (mitochondria)
   Genes: HADHA or ECHS1

23. 3-hydroxyacyl-CoA dehydrogenase (3-hydroxyundecanoyl-CoA), EC 1.1.1.35, 1.1.1.211
   3-hydroxyundecanoyl-CoA + NAD+ → 3-oxoundecanoyl-CoA + H+ + NADH  (mitochondria)
   Genes: HSD17B10 and HADHA and HADH

24. acetyl-CoA C-acyltransferase (3-oxoundecanoyl-CoA), EC 2.3.1.16, 1.1.1.211
   3-oxoundecanoyl-CoA + CoA → acetyl-CoA + nonanoyl-CoA  (mitochondria)
   Genes: HADHA and HADHB and ACAA2

25. medium-chain acyl-CoA dehydrogenase (nonanoyl-CoA), EC 1.3.8.7, 1.3.99.-
   FAD + nonanoyl-CoA → (2E)-nonenoyl-CoA + FADH2  (mitochondria)
   Genes: ACADM or ACAD9

26. enoyl-CoA hydratase ((2E)-nonenoyl-CoA), EC 4.2.1.17
   (2E)-nonenoyl-CoA + H2O → 3-hydroxynonanoyl-CoA  (mitochondria)
   Genes: HADHA or ECHS1

27. 3-hydroxyacyl-CoA dehydrogenase (3-hydroxynonanoyl-CoA), EC 1.1.1.35, 1.1.1.211
   3-hydroxynonanoyl-CoA + NAD+ → 3-oxononanoyl-CoA + H+ + NADH  (mitochondria)
   Genes: HSD17B10 and HADHA and HADH

28. acetyl-CoA C-acyltransferase (3-oxononanoyl-CoA), EC 2.3.1.16, 1.1.1.211
   3-oxononanoyl-CoA + CoA → acetyl-CoA + heptanoyl-CoA  (mitochondria)
   Genes: HADHA and HADHB and ACAA2

29. medium-chain acyl-CoA dehydrogenase (heptanoyl-CoA), EC 1.3.8.7, 1.3.99.-
   FAD + heptanoyl-CoA → (2E)-heptenoyl-CoA + FADH2  (mitochondria)
   Genes: ACADM or ACAD9

30. enoyl-CoA hydratase ((2E)-heptenoyl-CoA), EC 4.2.1.17
   (2E)-heptenoyl-CoA + H2O → 3-hydroxyheptanoyl-CoA  (mitochondria)
   Genes: HADHA or ECHS1

31. 3-hydroxyacyl-CoA dehydrogenase (3-hydroxyheptanoyl-CoA), EC 1.1.1.35, 1.1.1.211
   3-hydroxyheptanoyl-CoA + NAD+ → 3-oxoheptanoyl-CoA + H+ + NADH  (mitochondria)
   Genes: HSD17B10 and HADHA and HADH

32. acetyl-CoA C-acyltransferase (3-oxoheptanoyl-CoA), EC 2.3.1.16, 1.1.1.211
   3-oxoheptanoyl-CoA + CoA → acetyl-CoA + pentanoyl-CoA  (mitochondria)
   Genes: HADHA and HADHB and ACAA2

33. acyl-CoA dehydrogenase short/branched chain (pentanoyl-CoA), EC 1.3.8.5
   FAD + pentanoyl-CoA → (2E)-pentenoyl-CoA + FADH2  (mitochondria)
   Genes: ACADSB

34. enoyl-CoA hydratase, short chain ((2E)-pentenoyl-CoA), EC 4.2.1.17
   (2E)-pentenoyl-CoA + H2O → 3-hydroxypentanoyl-CoA  (mitochondria)
   Genes: ECHS1

35. 3-hydroxyacyl-CoA dehydrogenase (3-hydroxypentanoyl-CoA), EC 1.1.1.35, 1.1.1.211
   3-hydroxypentanoyl-CoA + NAD+ → 3-oxopentanoyl-CoA + H+ + NADH  (mitochondria)
   Genes: HSD17B10 and HADHA and HADH

36. acetyl-CoA:propanoyl-CoA 2-C-acetyltransferase, EC 2.3.1.16, 1.1.1.211
   3-oxopentanoyl-CoA + CoA → acetyl-CoA + propanoyl-CoA  (mitochondria)
   Genes: HADHA and HADHB and ACAA2

37. (10Z)-heptadecenoyl-CoA oxidation
   (10Z)-heptadecenoyl-CoA + 7 CoA + 6 FAD + 7 H2O + 7 NAD+ → 7 acetyl-CoA + 6 FADH2 + 7 H+ + 7 NADH + propanoyl-CoA  (mitochondria)

38. 9-heptadecenoyl-CoA oxidation
   9-heptadecenoyl-CoA + 7 CoA + 6 FAD + 7 H2O + 7 NAD+ → 7 acetyl-CoA + 6 FADH2 + 7 H+ + 7 NADH + propanoyl-CoA  (mitochondria)

Genes: ACADVL, ACADL, ACADM, ACAD9, HADHA, HSD17B10, HADH, HADHB, ACAA2, ECHS1, ACADSB

Subsystem: Beta oxidation of odd-chain fatty acids (mitochondrial)